2-Oxocarboxylic acid metabolism - Thermoanaerobacterium saccharolyticum
KEGG pathway tsh01210
Organism: Thermoanaerobacterium saccharolyticum (Prokaryotes > Bacteria > Clostridia > Thermoanaerobacterium)
The steps and any description are KEGG's general ones. This genome's genes are matched to them by orthology.
Class: Pathway map

[Valine/isoleucine biosynthesis, pyruvate => valine / 2-oxobutanoate => isoleucine (module M00019, complete in this genome)]
Step 1: Pyruvate => (S)-2-Acetolactate. (S)-2-Acetolactate + CO2 <=> 2 Pyruvate (R00226, EC 2.2.1.6). Catalysed by acetolactate synthase I/II/III large subunit: Tsac_0570; acetolactate synthase I/III small subunit: Tsac_0563.
Step 2: (S)-2-Acetolactate <=> 3-Hydroxy-3-methyl-2-oxobutanoic acid (R05071, EC 1.1.1.86). Catalysed by ketol-acid reductoisomerase: Tsac_0564.
Step 3: 3-Hydroxy-3-methyl-2-oxobutanoic acid => (R)-2,3-Dihydroxy-3-methylbutanoate. (R)-2,3-Dihydroxy-3-methylbutanoate + NADP+ <=> 3-Hydroxy-3-methyl-2-oxobutanoic acid + NADPH + H+ (R04440, EC 1.1.1.86). Catalysed by ketol-acid reductoisomerase: Tsac_0564.
- Alternative to steps 2-3: (S)-2-Acetolactate => (R)-2,3-Dihydroxy-3-methylbutanoate. (R)-2,3-Dihydroxy-3-methylbutanoate + NADP+ <=> (S)-2-Acetolactate + NADPH + H+ (R04439, EC 1.1.1.86). Catalysed by ketol-acid reductoisomerase: Tsac_0564.
Step 4: (R)-2,3-Dihydroxy-3-methylbutanoate => 3-Methyl-2-oxobutanoic acid. (R)-2,3-Dihydroxy-3-methylbutanoate <=> 3-Methyl-2-oxobutanoic acid + H2O (R04441, EC 4.2.1.9). Catalysed by dihydroxy-acid dehydratase: Tsac_0569.
Step 5: 3-Methyl-2-oxobutanoic acid <=> L-Valine. L-Valine + 2-Oxoglutarate <=> 3-Methyl-2-oxobutanoic acid + L-Glutamate (R01214, EC 2.6.1.42). Catalysed by branched-chain amino acid aminotransferase: Tsac_2083.
Step 6: New starting compound: 2-Oxobutanoate => (S)-2-Aceto-2-hydroxybutanoate. Pyruvate + 2-Oxobutanoate <=> (S)-2-Aceto-2-hydroxybutanoate + CO2 (R08648, EC 2.2.1.6). Catalysed by acetolactate synthase I/II/III large subunit: Tsac_0570; acetolactate synthase I/III small subunit: Tsac_0563.
Step 7: (S)-2-Aceto-2-hydroxybutanoate <=> (R)-3-Hydroxy-3-methyl-2-oxopentanoate (R05069, EC 1.1.1.86). Catalysed by ketol-acid reductoisomerase: Tsac_0564.
Step 8: (R)-3-Hydroxy-3-methyl-2-oxopentanoate => (R)-2,3-Dihydroxy-3-methylpentanoate. (R)-2,3-Dihydroxy-3-methylpentanoate + NADP+ <=> (R)-3-Hydroxy-3-methyl-2-oxopentanoate + NADPH + H+ (R05068, EC 1.1.1.86). Catalysed by ketol-acid reductoisomerase: Tsac_0564.
Step 9: (R)-2,3-Dihydroxy-3-methylpentanoate => (S)-3-Methyl-2-oxopentanoic acid. (R)-2,3-Dihydroxy-3-methylpentanoate <=> (S)-3-Methyl-2-oxopentanoic acid + H2O (R05070, EC 4.2.1.9). Catalysed by dihydroxy-acid dehydratase: Tsac_0569.
Step 10: (S)-3-Methyl-2-oxopentanoic acid <=> L-Isoleucine. L-Isoleucine + 2-Oxoglutarate <=> (S)-3-Methyl-2-oxopentanoic acid + L-Glutamate (R02199, EC 2.6.1.42). Catalysed by branched-chain amino acid aminotransferase: Tsac_2083.

[Ornithine biosynthesis, glutamate => ornithine (module M00028, complete in this genome)]
Step 1: L-Glutamate => N-Acetyl-L-glutamate. Acetyl-CoA + L-Glutamate <=> CoA + N-Acetyl-L-glutamate (R00259, EC 2.3.1.1). Catalysed by glutamate N-acetyltransferase / amino-acid N-acetyltransferase: Tsac_0803.
Step 2: N-Acetyl-L-glutamate => N-Acetyl-L-glutamate 5-phosphate. ATP + N-Acetyl-L-glutamate <=> ADP + N-Acetyl-L-glutamate 5-phosphate (R02649, EC 2.7.2.8). Catalysed by acetylglutamate kinase: Tsac_0804.
Step 3: N-Acetyl-L-glutamate 5-phosphate => N-Acetyl-L-glutamate 5-semialdehyde. N-Acetyl-L-glutamate 5-semialdehyde + Orthophosphate + NADP+ <=> N-Acetyl-L-glutamate 5-phosphate + NADPH + H+ (R03443, EC 1.2.1.38). Catalysed by N-acetyl-gamma-glutamyl-phosphate reductase: Tsac_0802.
Step 4: N-Acetyl-L-glutamate 5-semialdehyde => N-Acetylornithine. N-Acetylornithine + 2-Oxoglutarate <=> N-Acetyl-L-glutamate 5-semialdehyde + L-Glutamate (R02283, EC 2.6.1.11). Catalysed by acetylornithine/N-succinyldiaminopimelate aminotransferase: Tsac_0805.
Step 5: N-Acetylornithine => L-Ornithine. N-Acetylornithine + L-Glutamate <=> L-Ornithine + N-Acetyl-L-glutamate (R02282, EC 2.3.1.35). Catalysed by glutamate N-acetyltransferase / amino-acid N-acetyltransferase: Tsac_0803.

[Leucine biosynthesis, 2-oxoisovalerate => 2-oxoisocaproate (module M00432, complete in this genome)]
Step 1: 3-Methyl-2-oxobutanoic acid + Acetyl-CoA => alpha-Isopropylmalate. alpha-Isopropylmalate + CoA <=> Acetyl-CoA + 3-Methyl-2-oxobutanoic acid + H2O (R01213, EC 2.3.3.13). Catalysed by 2-isopropylmalate synthase: Tsac_0565, Tsac_2529.
Step 2: alpha-Isopropylmalate => (2R,3S)-3-Isopropylmalate. alpha-Isopropylmalate <=> 2-Isopropylmaleate + H2O (R03968, EC 4.2.1.33). Catalysed by 3-isopropylmalate/(R)-2-methylmalate dehydratase large subunit: Tsac_0566; 3-isopropylmalate/(R)-2-methylmalate dehydratase small subunit: Tsac_0567. Then: (2R,3S)-3-Isopropylmalate <=> 2-Isopropylmaleate + H2O (R04001, EC 4.2.1.33). Catalysed by 3-isopropylmalate/(R)-2-methylmalate dehydratase large subunit: Tsac_0566; 3-isopropylmalate/(R)-2-methylmalate dehydratase small subunit: Tsac_0567.
Step 3: (2R,3S)-3-Isopropylmalate => 4-Methyl-2-oxopentanoate. (2R,3S)-3-Isopropylmalate + NAD+ <=> (2S)-2-Isopropyl-3-oxosuccinate + NADH + H+ (R04426, EC 1.1.1.85). Catalysed by 3-isopropylmalate dehydrogenase: Tsac_0568. Then: 4-Methyl-2-oxopentanoate + CO2 <=> (2S)-2-Isopropyl-3-oxosuccinate (R01652). Non-enzymatic.

[Pyruvate oxidation, pyruvate => acetyl-CoA (module M00307, complete in this genome)]
Step 1: Pyruvate + Thiamin diphosphate => 2-(alpha-Hydroxyethyl)thiamine diphosphate. Pyruvate + Thiamin diphosphate <=> 2-(alpha-Hydroxyethyl)thiamine diphosphate + CO2 (R00014, EC 2.2.1.6). Catalysed by acetolactate synthase I/II/III large subunit: Tsac_0570; acetolactate synthase I/III small subunit: Tsac_0563.
Step 2: 2-(alpha-Hydroxyethyl)thiamine diphosphate + Enzyme N6-(lipoyl)lysine => [Dihydrolipoyllysine-residue acetyltransferase] S-acetyldihydrolipoyllysine + Thiamin diphosphate. Reaction R03270. No gene is listed for this step.
Step 3: [Dihydrolipoyllysine-residue acetyltransferase] S-acetyldihydrolipoyllysine => Acetyl-CoA + Enzyme N6-(dihydrolipoyl)lysine. Reaction R02569. No gene is listed for this step.
- Alternative to steps 1-3: Pyruvate => Acetyl-CoA. Pyruvate + CoA + NAD+ <=> Acetyl-CoA + CO2 + NADH + H+ (R00209, EC 1.2.1.104). Catalysed by dihydrolipoyl dehydrogenase: Tsac_2347. Alternatively: 2 Reduced ferredoxin + Acetyl-CoA + CO2 + 2 H+ <=> 2 Oxidized ferredoxin + Pyruvate + CoA (R01196, EC 1.2.7.1, 1.2.7.11). Catalysed by 2-oxoglutarate/2-oxoacid ferredoxin oxidoreductase subunit alpha: Tsac_0380, Tsac_1065, Tsac_2162, Tsac_2179; 2-oxoglutarate/2-oxoacid ferredoxin oxidoreductase subunit beta: Tsac_0381, Tsac_1066, Tsac_2161, Tsac_2178; pyruvate-ferredoxin/flavodoxin oxidoreductase: Tsac_0046, Tsac_0915. Alternatively: Pyruvate + CoA + Oxidized flavodoxin <=> Acetyl-CoA + CO2 + Reduced flavodoxin (R10866, EC 1.2.8.1). Catalysed by pyruvate-ferredoxin/flavodoxin oxidoreductase: Tsac_0046, Tsac_0915.
Step 4: Enzyme N6-(dihydrolipoyl)lysine => Enzyme N6-(lipoyl)lysine. Enzyme N6-(dihydrolipoyl)lysine + NAD+ <=> Enzyme N6-(lipoyl)lysine + NADH + H+ (R07618, EC 1.8.1.4). Catalysed by dihydrolipoyl dehydrogenase: Tsac_2347.

[Citrate cycle, first carbon oxidation, oxaloacetate => 2-oxoglutarate (module M00010, partly present)]
Step 1: Oxaloacetate + Acetyl-CoA => Citrate. Reaction R00351. No gene is listed for this step.
Step 2: Citrate => Isocitrate. Citrate <=> cis-Aconitate + H2O (R01325, EC 4.2.1.3). Catalysed by aconitate hydratase: Tsac_0028. Then: Isocitrate <=> cis-Aconitate + H2O (R01900, EC 4.2.1.3). Catalysed by aconitate hydratase: Tsac_0028. Alternatively: Citrate <=> Isocitrate (R01324, EC 4.2.1.3). Catalysed by aconitate hydratase: Tsac_0028.
Step 3: Isocitrate => 2-Oxoglutarate. Isocitrate + NADP+ <=> Oxalosuccinate + NADPH + H+ (R01899, EC 1.1.1.42). Catalysed by isocitrate dehydrogenase: Tsac_0047. Then: Oxalosuccinate <=> 2-Oxoglutarate + CO2 (R00268, EC 1.1.1.42). Catalysed by isocitrate dehydrogenase: Tsac_0047. Alternatively: Isocitrate + NADP+ <=> 2-Oxoglutarate + CO2 + NADPH + H+ (R00267, EC 1.1.1.42). Catalysed by isocitrate dehydrogenase: Tsac_0047.

[Isoleucine biosynthesis, pyruvate => 2-oxobutanoate (module M00535, partly present)]
Step 1: Pyruvate => (R)-2-Methylmalate. Reaction R07399. No gene is listed for this step.
Step 2: (R)-2-Methylmalate => 2-Methylmaleate. (R)-2-Methylmalate <=> 2-Methylmaleate + H2O (R03896, EC 4.2.1.35). Catalysed by 3-isopropylmalate/(R)-2-methylmalate dehydratase large subunit: Tsac_0566; 3-isopropylmalate/(R)-2-methylmalate dehydratase small subunit: Tsac_0567.
Step 3: 2-Methylmaleate => D-erythro-3-Methylmalate. 2-Methylmaleate + H2O <=> D-erythro-3-Methylmalate (R03898, EC 4.2.1.35). Catalysed by 3-isopropylmalate/(R)-2-methylmalate dehydratase large subunit: Tsac_0566; 3-isopropylmalate/(R)-2-methylmalate dehydratase small subunit: Tsac_0567.
Step 4: D-erythro-3-Methylmalate => 2-Oxobutanoate. 2-Oxobutanoate + CO2 + NADH + H+ <=> D-erythro-3-Methylmalate + NAD+ (R00994, EC 1.1.1.85). Catalysed by 3-isopropylmalate dehydrogenase: Tsac_0568.

[Further reactions]
- L-Aspartate => 4-Phospho-L-aspartate. ATP + L-Aspartate <=> ADP + 4-Phospho-L-aspartate (R00480, EC 2.7.2.4). Catalysed by aspartate kinase: Tsac_1839.
- 4-Phospho-L-aspartate => L-Aspartate 4-semialdehyde. L-Aspartate 4-semialdehyde + Orthophosphate + NADP+ <=> 4-Phospho-L-aspartate + NADPH + H+ (R02291, EC 1.2.1.11). Catalysed by aspartate-semialdehyde dehydrogenase: Tsac_1524.
- Links 2-Oxoglutarate + L-Phenylalanine and L-Glutamate + Phenylpyruvate. L-Phenylalanine + 2-Oxoglutarate <=> Phenylpyruvate + L-Glutamate (R00694, EC 2.6.1.1). Catalysed by aspartate aminotransferase: Tsac_1857, Tsac_2159.
- Links 2-Oxoglutarate + L-Tyrosine and L-Glutamate + 3-(4-Hydroxyphenyl)pyruvate. L-Tyrosine + 2-Oxoglutarate <=> 3-(4-Hydroxyphenyl)pyruvate + L-Glutamate (R00734, EC 2.6.1.1). Catalysed by aspartate aminotransferase: Tsac_1857, Tsac_2159.
- 2-Oxoglutarate => Succinyl-CoA. 2 Reduced ferredoxin + Succinyl-CoA + CO2 + 2 H+ <=> 2 Oxidized ferredoxin + 2-Oxoglutarate + CoA (R01197, EC 1.2.7.11, 1.2.7.3). Catalysed by 2-oxoglutarate/2-oxoacid ferredoxin oxidoreductase subunit alpha: Tsac_0380, Tsac_1065, Tsac_2162, Tsac_2179; 2-oxoglutarate/2-oxoacid ferredoxin oxidoreductase subunit beta: Tsac_0381, Tsac_1066, Tsac_2161, Tsac_2178; 2-oxoglutarate ferredoxin oxidoreductase subunit delta: Tsac_1064, Tsac_2163, Tsac_2180; 2-oxoglutarate ferredoxin oxidoreductase subunit gamma: Tsac_1067, Tsac_2160, Tsac_2177.
- 2-Oxoglutarate => Succinyl-CoA. 2-Oxoglutarate + CoA + NAD+ <=> Succinyl-CoA + CO2 + NADH + H+ (R08549, EC 1.2.1.105). Catalysed by dihydrolipoyl dehydrogenase: Tsac_2347.
- 2-Oxoadipate => Glutaryl-CoA. 2-Oxoadipate + CoA + NAD+ <=> Glutaryl-CoA + CO2 + NADH + H+ (R01933, EC 1.2.1.-). Catalysed by dihydrolipoyl dehydrogenase: Tsac_2347.
- 3-Methyl-2-oxobutanoic acid => 2-Methylpropanoyl-CoA. 3-Methyl-2-oxobutanoic acid + CoA + NAD+ <=> 2-Methylpropanoyl-CoA + CO2 + NADH + H+ (R01210, EC 1.2.1.25). Catalysed by dihydrolipoyl dehydrogenase: Tsac_2347.
- 2-Oxobutanoate <=> (S)-2-Aminobutanoate. (S)-2-Aminobutanoate + 2-Oxoglutarate <=> 2-Oxobutanoate + L-Glutamate (R10991, EC 2.6.1.42). Catalysed by branched-chain amino acid aminotransferase: Tsac_2083.
- (S)-3-Methyl-2-oxopentanoic acid => (S)-2-Methylbutanoyl-CoA. (S)-3-Methyl-2-oxopentanoic acid + CoA + NAD+ <=> (S)-2-Methylbutanoyl-CoA + CO2 + NADH + H+ (R03171, EC 1.2.1.25). Catalysed by dihydrolipoyl dehydrogenase: Tsac_2347.
- Oxaloacetate <=> L-Aspartate. L-Aspartate + 2-Oxoglutarate <=> Oxaloacetate + L-Glutamate (R00355, EC 2.6.1.1). Catalysed by aspartate aminotransferase: Tsac_1857, Tsac_2159.
- alpha-Isopropylmalate => (2R,3S)-3-Isopropylmalate. (2R,3S)-3-Isopropylmalate <=> alpha-Isopropylmalate (R10170, EC 4.2.1.33). Catalysed by 3-isopropylmalate/(R)-2-methylmalate dehydratase large subunit: Tsac_0566; 3-isopropylmalate/(R)-2-methylmalate dehydratase small subunit: Tsac_0567.
- (2R,3S)-3-Isopropylmalate => 4-Methyl-2-oxopentanoate. (2R,3S)-3-Isopropylmalate + NAD+ <=> 4-Methyl-2-oxopentanoate + CO2 + NADH + H+ (R10052, EC 1.1.1.85). Catalysed by 3-isopropylmalate dehydrogenase: Tsac_0568.
- 4-Methyl-2-oxopentanoate <=> L-Leucine. L-Leucine + 2-Oxoglutarate <=> 4-Methyl-2-oxopentanoate + L-Glutamate (R01090, EC 2.6.1.42). Catalysed by branched-chain amino acid aminotransferase: Tsac_2083.
- 4-Methyl-2-oxopentanoate => 3-Methylbutanoyl-CoA. 4-Methyl-2-oxopentanoate + CoA + NAD+ <=> 3-Methylbutanoyl-CoA + CO2 + NADH + H+ (R01651, EC 1.2.1.25). Catalysed by dihydrolipoyl dehydrogenase: Tsac_2347.
- 2-(2'-Methylthio)ethylmalic acid <=> 3-(2'-Methylthio)ethylmalic acid (R08620, EC 4.2.1.170). Catalysed by 3-isopropylmalate/(R)-2-methylmalate dehydratase large subunit: Tsac_0566.
- Links 2-Oxo-5-methylthiopentanoic acid and Homomethionine. 2-Oxo-5-methylthiopentanoic acid + L-Amino acid <=> Homomethionine + 2-Oxo acid (R08622, EC 2.6.1.-). Catalysed by branched-chain amino acid aminotransferase: Tsac_2083.
- 2-(3'-Methylthio)propylmalic acid <=> 3-(3'-Methylthio)propylmalic acid (R08624, EC 4.2.1.170). Catalysed by 3-isopropylmalate/(R)-2-methylmalate dehydratase large subunit: Tsac_0566.
- Links 2-Oxo-6-methylthiohexanoic acid and Dihomomethionine. 2-Oxo-6-methylthiohexanoic acid + L-Amino acid <=> Dihomomethionine + 2-Oxo acid (R08626, EC 2.6.1.-). Catalysed by branched-chain amino acid aminotransferase: Tsac_2083.
- 2-(4'-Methylthio)butylmalic acid <=> 3-(4'-Methylthio)butylmalic acid (R08628, EC 4.2.1.170). Catalysed by 3-isopropylmalate/(R)-2-methylmalate dehydratase large subunit: Tsac_0566.
- 2-(5'-Methylthio)pentylmalic acid <=> 3-(5'-Methylthio)pentylmalic acid (R08634, EC 4.2.1.170). Catalysed by 3-isopropylmalate/(R)-2-methylmalate dehydratase large subunit: Tsac_0566.
- 2-(6'-Methylthio)hexylmalic acid <=> 3-(6'-Methylthio)hexylmalic acid (R08641, EC 4.2.1.170). Catalysed by 3-isopropylmalate/(R)-2-methylmalate dehydratase large subunit: Tsac_0566.
- 2-(7'-Methylthio)heptylmalic acid <=> 3-(7'-Methylthio)heptylmalic acid (R08645, EC 4.2.1.170). Catalysed by 3-isopropylmalate/(R)-2-methylmalate dehydratase large subunit: Tsac_0566.

[Modules complete in this genome]
- Valine/isoleucine biosynthesis, pyruvate => valine / 2-oxobutanoate => isoleucine (M00019)
- Ornithine biosynthesis, glutamate => ornithine (M00028)
- Leucine biosynthesis, 2-oxoisovalerate => 2-oxoisocaproate (M00432)
- Pyruvate oxidation, pyruvate => acetyl-CoA (M00307)
